One subsystem of E. coli iJR904 (bioasp/meneco-pp), a genome-scale metabolic model of an organism or community that the file does not name: 6 reactions.
The model file names no subsystems; reactions are grouped by the subsystem or pathway that their identifiers have in BiGG, VMH, KEGG or MetaCyc, so a group may be only a fragment of its pathway.

- Cys Gly C5H10N2O3S + H2O -> cys-L + Glycine in the cytosol. Alanyl aminopeptidase (cys-gly) (EC 3.4.11.1, 3.4.11.2, 3.4.11.23), no gene assigned.
- H2O + Adenosine 3',5'-bisphosphate -> Phosphate + AMP C10H12N5O7P in the cytosol. 3',5'-bisphosphate nucleotidase (EC 3.1.3.7, 3.1.3.97), no gene assigned.
- cys-D + H2O -> Pyruvate + Hydrogen sulfide + Ammonium in the cytosol. D-cysteine desulfhydrase (EC 4.4.1.15), no gene assigned.
- 3-Sulfino-L-alanine + 2 H+ -> ala-L + Sulfur dioxide in the cytosol. L-cysteine sulfinic acid desulfurase (EC 4.1.1.12, 4.4.1.1), no gene assigned.
- Hydrogen cyanide + Mercaptopyruvate -> Pyruvate + Thiocyanate + H+ in the cytosol. 3-mercaptopyruvate sulfurtransferase (EC 2.8.1.2), no gene assigned.
- ATP C10H12N5O13P3 + GTP C10H12N5O14P3 + H2O + Sulfate -> Diphosphate + Phosphate + GDP C10H12N5O11P2 + Adenosine 5'-phosphosulfate in the cytosol. Sulfate adenyltransferase (EC 2.7.7.4), no gene assigned.

Subsystem: Cysteine Metabolism